Butanoate metabolism in Escherichia coli O157 H7 str EC4042
Subsystem of AGORA2 Escherichia coli O157 H7 str EC4042, a genome-scale metabolic model of Escherichia coli O157 H7 str EC4042, version 2.01. It holds 8 reactions and 7 genes.

1. (S)-3-Hydroxybutanoyl-coa[c] 3-epimerase (3HBCOAE), EC 5.1.2.3
   (S)-3-hydroxybutanoyl-CoA(4-) <-> (R)-3-hydroxybutanoyl-CoA(4-)  (cytosol)
   Genes: ECH74042_RS10395 or ECH74042_RS18080

2. Acetyl-CoA:acetoacetyl-CoA transferase, reversible (ACACCTr), EC 2.8.3.8
   Acetoacetyl-CoA + Acetate <-> Acetoacetate + Acetyl-CoA  (cytosol)
   Genes: ECH74042_RS22095 and ECH74042_RS22095

3. Acetyl-CoA:butyrate-CoA transferase, reversible (BUTCTr), EC 2.8.3.8
   Acetate + Butanoyl-CoA <-> Acetyl-CoA + Butyrate  (cytosol)
   Genes: ECH74042_RS22095 and ECH74042_RS22095

4. glutaryl-CoA dehydrogenase (GLUTCOADH2), EC 1.3.8.6
   FAD + glutaryl-CoA(5-) + H+ -> crotonoyl-CoA(4-) + CO2 + FADH2  (cytosol)

5. acyl-CoA dehydrogenase (butanoyl-CoA) (ACOAD1), EC 1.3.8.1
   crotonoyl-CoA(4-) + H+ + NADH <-> Butanoyl-CoA + NAD+  (cytosol)
   Genes: ECH74042_RS06535

6. malate decarboxylating oxidoreductase (decarboxylating) (MALDDH), EC 1.1.1.83
   D-Malate + NAD+ -> CO2 + NADH + Pyruvate  (cytosol)
   Genes: ECH74042_RS21600 and ECH74042_RS21600

7. succinate-semialdehyde dehydrogenase (NAD), reversible (SSALxr), EC 1.2.1.16, 1.2.1.24
   H2O + NAD+ + Succinic semialdehyde <-> 2 H+ + NADH + Succinate  (cytosol)
   Genes: ECH74042_RS23180

8. succinate-semialdehyde dehydrogenase (NADP), reversible (SSALyr), EC 1.2.1.16
   H2O + NADP+ + Succinic semialdehyde <-> 2 H+ + NADPH + Succinate  (cytosol)
   Genes: ECH74042_RS16300

Genes: ECH74042_RS10395, ECH74042_RS18080, ECH74042_RS22095, ECH74042_RS06535, ECH74042_RS21600, ECH74042_RS23180, ECH74042_RS16300